One subsystem of MIT1002_PriorityList_SEED_model (C-CoMP-STC/GEM-mit1002), a genome-scale metabolic model of Alteromonas macleodii: 18 reactions and 20 genes.
The model file names no subsystems; reactions are grouped by the subsystem or pathway that their identifiers have in BiGG, VMH, KEGG or MetaCyc, so a group may be only a fragment of its pathway.

- ATP + L-Asparagine + tRNA(Asn) => PPi + AMP + H+ + Asn-tRNA(Asn) in the cytosol_0. L-Asparagine:tRNA(Asn) ligase (AMP-forming) (EC 6.1.1.22), encoded by MIT1002_01371.
- ATP + L-Valine + tRNA(Val) => PPi + AMP + H+ + L-Valyl-tRNA(Val) in the cytosol_0. L-Valine:tRNAVal ligase (AMP-forming) (EC 6.1.1.9), encoded by MIT1002_03195.
- ATP + L-Leucine + tRNA(Leu) => PPi + AMP + H+ + L-Leucyl-tRNA in the cytosol_0. L-Leucine:tRNA(Leu) ligase (AMP-forming) (EC 6.1.1.4), encoded by MIT1002_01857.
- ATP + L-Alanine + tRNA(Ala) => PPi + AMP + H+ + L-Alanyl-tRNA in the cytosol_0. L-Alanine:tRNA(Ala) ligase (AMP-forming) (EC 6.1.1.7), encoded by MIT1002_01128.
- ATP + L-Histidine + tRNA(His) => PPi + AMP + H+ + L-Histidyl-tRNA(His) in the cytosol_0. L-Histidine:tRNA(His) ligase (AMP-forming) (EC 6.1.1.21), encoded by MIT1002_02787.
- ATP + L-Threonine + tRNA(Thr) => PPi + AMP + 2 H+ + L-Threonyl-tRNA(Thr) in the cytosol_0. L-Threonine:tRNA(Thr) ligase (AMP-forming) (EC 6.1.1.3), encoded by MIT1002_01603.
- ATP + L-Tryptophan + tRNA(Trp) => PPi + AMP + H+ + L-Tryptophanyl-tRNA(Trp) in the cytosol_0. L-Tryptophan -tRNA(Trp) ligase (AMP-forming) (EC 6.1.1.2), encoded by MIT1002_00440.
- ATP + L-Isoleucine + tRNA(Ile) => PPi + AMP + H+ + L-Isoleucyl-tRNA(Ile) in the cytosol_0. L-Isoleucine:tRNA(Ile) ligase (AMP-forming) (EC 6.1.1.5), encoded by MIT1002_02742.
- ATP + L-Arginine + tRNA(Arg) => PPi + AMP + H+ + L-Arginyl-tRNA in the cytosol_0. L-Arginine:tRNA(Arg) ligase (AMP-forming) (EC 6.1.1.19), encoded by MIT1002_01193.
- ATP + L-Serine + tRNA(Ser) => PPi + AMP + 2 H+ + L-Seryl-tRNA(Ser) in the cytosol_0. L-Serine:tRNA(Ser) ligase (AMP-forming) (EC 6.1.1.11), encoded by MIT1002_02176.
- ATP + L-Glutamine + tRNA(Gln) => PPi + AMP + H+ + Gln-tRNA(Gln) in the cytosol_0. L-Glutamine:tRNA(Gln) ligase (AMP-forming) (EC 6.1.1.18), encoded by MIT1002_01964.
- ATP + L-Aspartate + tRNA(Asp) => PPi + AMP + H+ + L-Aspartyl-tRNA(Asp) in the cytosol_0. L-Aspartate:tRNA(Asp) ligase (AMP-forming) (EC 6.1.1.12, 6.1.1.23), encoded by MIT1002_01329.
- ATP + L-Proline + tRNA(Pro) => PPi + AMP + 2 H+ + L-Prolyl-tRNA(Pro) in the cytosol_0. L-Proline:tRNA(Pro) ligase (AMP-forming) (EC 6.1.1.15), encoded by MIT1002_02773.
- ATP + L-Tyrosine + tRNA(Tyr) => PPi + AMP + H+ + L-Tyrosyl-tRNA(Tyr) in the cytosol_0. L-Tyrosine:tRNA(Tyr) ligase (AMP-forming) (EC 6.1.1.1), encoded by MIT1002_03151.
- ATP + Glycine + tRNA(Gly) => PPi + AMP + H+ + Glycyl-tRNA(Gly) in the cytosol_0. Glycine:tRNA(Gly) ligase (AMP-forming) (EC 6.1.1.14), encoded by MIT1002_00006 or MIT1002_00007.
- ATP + L-Phenylalanine + tRNA(Phe) => PPi + AMP + H+ + L-Phenylalanyl-tRNA(Phe) in the cytosol_0. L-Phenylalanine:tRNA(Ala) ligase (AMP-forming) (EC 6.1.1.20), encoded by MIT1002_01636 or MIT1002_01637.
- ATP + L-Cysteine + tRNA(Cys) => PPi + AMP + H+ + L-Cysteinyl-tRNA(Cys) in the cytosol_0. L-Cysteine:tRNA(Cys) ligase (AMP-forming) (EC 6.1.1.16), encoded by MIT1002_02500.
- ATP + L-Methionine + tRNA(Met) => PPi + AMP + H+ + L-Methionyl-tRNA in the cytosol_0. L-Methionine:tRNAMet ligase (AMP-forming) (EC 6.1.1.10), encoded by MIT1002_02491.

Genes: MIT1002_01371, MIT1002_03195, MIT1002_01857, MIT1002_01128, MIT1002_02787, MIT1002_01603, MIT1002_00440, MIT1002_02742, MIT1002_01193, MIT1002_02176, MIT1002_01964, MIT1002_01329, MIT1002_02773, MIT1002_03151, MIT1002_00006, MIT1002_00007, MIT1002_01636, MIT1002_01637, MIT1002_02500, MIT1002_02491

Subsystem: Aminoacyl-tRNA biosynthesis